Pathway: Phosphotransferase system (PTS) - Halomonas sp. KO116
KEGG pathway hak02060
Organism: Halomonas sp. KO116 (Prokaryotes > Bacteria > other Gammaproteobacteria > Halomonas)
Genes are placed on KEGG's reference pathway by orthology. The organism may not use every step.
Class: Environmental Information Processing > Membrane transport

## Interactions and regulation (reference wiring, genes placed by orthology)
* Key: -> activation, -| inhibition, => induced expression, =| repressed expression, --- binding, -+- dissociation, ..> indirect effect, -/- lost interaction, ... state change.
* KO116_01816 [fruB] -> KO116_01814 [fruA] (phosphorylation)
* KO116_01815 [fruK] is linked to beta-D-Fructose 1,6-bisphosphate (relation type not given)
* KO116_02972 [ptsP] -> KO116_02702 [ptsO] (phosphorylation)
* KO116_02702 [ptsO] -> KO116_02700 [ptsN] (phosphorylation)
* Nitrogen is linked to KO116_02700 [ptsN] (relation type not given)

## Genes
* KO116_01815: 1-phosphofructokinase [K00882; EC 2.7.1.56]
* KO116_01814: PTS system, fructose subfamily, IIC subunit [K02770; EC 2.7.1.202]
* KO116_02700: putative PTS IIA-like nitrogen-regulatory protein PtsN [K02806; EC 2.7.1.-]
* KO116_02972: PTSINtr with GAF domain, PtsP [K08484; EC 2.7.3.9]
* KO116_02702: Phosphotransferase system, phosphocarrier protein HPr [K08485]
* KO116_01816: phosphoenolpyruvate-protein phosphotransferase [K23993; EC 2.7.3.9, 2.7.1.202]
